Organism: Homo sapiens
Category: Metabolic

Description
A triglyceride (TG, triacylglycerol, TAG, or triacylglyceride) is an ester derived from glycerol and three fatty acids. Triglycerides are the main constituents of body fat in humans and other animals, as well as vegetable fat. They are also present in the blood to enable the bidirectional transference of adipose fat and blood glucose from the liver, and are a major component of human skin oils. (Wikipedia) De novo biosynthesis of triglycerides is also known as the phosphatidic acid pathway, and it is mainly associated with the liver and adipose tissue. All membrane-localized enzymes are coloured dark green in the image. First, dihydroxyacetone phosphate (or glycerone phosphate) from glycolysis is used by the cytosolic enzyme glycerol-3-phosphate dehydrogenase [NAD(+)] to synthesize sn-glycerol 3-phosphate. Second, the mitochondrial outer membrane enzyme glycerol-3-phosphate acyltransferase esterifies an acyl-group to the sn-1 position of sn-glycerol 3-phosphate to form 1-acyl-sn-glycerol 3-phosphate (lysophosphatidic acid or LPA). The next three steps are localized to the endoplasmic reticulum membrane. The enzyme 1-acyl-sn-glycerol-3-phosphate acyltransferase converts LPA into phosphatidic acid (1,2-diacyl-sn-glycerol 3-phosphate) by esterifying an acyl-group to the sn-2 position of the glycerol backbone. Next, magnesium-dependent phosphatidate phosphatase catalyzes the conversion of phosphatidic acid into diacylglycerol. Last, the enzyme diacylglycerol O-acyltransferase synthesizes triacylglycerol from diacylglycerol and a fatty acyl-CoA.

Steps
1. NADH + Dihydroxyacetone phosphate + Hydrogen Ion => NAD + Glycerol 3-phosphate; catalyst: Glycerol-3-phosphate dehydrogenase [NAD(+)], cytoplasmic (GPD1)
2. Docosanoyl-CoA + Glycerol 3-phosphate => Coenzyme A + LPA(22:0/0:0); catalyst: Glycerol-3-phosphate acyltransferase 1, mitochondrial (GPAM)
3. Linoleoyl-CoA + LPA(22:0/0:0) => Coenzyme A + PA(22:0/18:2(9Z,12Z)); catalyst: 1-acyl-sn-glycerol-3-phosphate acyltransferase alpha (AGPAT1)
4. PA(22:0/18:2(9Z,12Z)) + Water => Phosphate + DG(22:0/18:2(9Z,12Z)/0:0); catalyst: Phosphatidate phosphatase LPIN1 (LPIN1)
5. Palmitoleyl-CoA + DG(22:0/18:2(9Z,12Z)/0:0) => Coenzyme A + TG(22:0/18:2(9Z,12Z)/16:1(9Z)); catalyst: Diacylglycerol O-acyltransferase 1 (DGAT1)

Linked pathways
Glycolysis via Dihydroxyacetone phosphate

Proteins
Glycerol-3-phosphate acyltransferase 1, mitochondrial (GPAM, Q9HCL2); Glycerol-3-phosphate dehydrogenase [NAD(+)], cytoplasmic (GPD1, P21695); 1-acyl-sn-glycerol-3-phosphate acyltransferase alpha (AGPAT1, Q99943); Diacylglycerol O-acyltransferase 1 (DGAT1, O75907); Phosphatidate phosphatase LPIN1 (LPIN1, Q14693)

Metabolites
Coenzyme A; DG(22:0/18:2(9Z,12Z)/0:0); Dihydroxyacetone phosphate; Docosanoyl-CoA; Glycerol 3-phosphate; Hydrogen Ion; LPA(22:0/0:0); Linoleoyl-CoA; NAD; NADH; PA(22:0/18:2(9Z,12Z)); Palmitoleyl-CoA; Phosphate; TG(22:0/18:2(9Z,12Z)/16:1(9Z)); Water

References
PMID 18238778, PMID 21873652, PMID 16214399, PMID 8944226, PMID 24549054, PMID 7772607, PMID 14702039, PMID 17974005

Pathway: De Novo Triacylglycerol Biosynthesis TG(22:0/18:2(9Z,12Z)/16:1(9Z)) (SMP0019811, PW020686)